One subsystem of 1118054.3 (emmamglass/ProbioticsAndWomensHealth), a genome-scale metabolic model of Brevibacillus massiliensis: 36 reactions and 56 genes.
The model file names no subsystems; reactions are grouped by the subsystem or pathway that their identifiers have in BiGG, VMH, KEGG or MetaCyc, so a group may be only a fragment of its pathway.
Identifiers like mpl:Mpal_1220 are KEGG genes, often of other species, which seem to stand in for this genome's matching genes.

1. Serine Acetyltransferase, EC 2.3.1.30
   Acetyl-CoA + L-Serine ⇌ CoA + O-Acetyl-L-serine  (cytosol)
   Genes: mpl:Mpal_1220 or bagr:BA6348_01650

2. Cysteine Synthase, EC 2.5.1.47, 2.5.1.65
   H2S + O-Acetyl-L-serine → Acetate + L-Cysteine  (cytosol)
   Genes: csr:Cspa_c17650 or blr:BRLA_c014710 or toc:Toce_0711 or bbe:BBR47_01700 or pfla:Pflav_073950

3. O-Acetyl-L-Homoserine Succinate-Lyase (Adding Cysteine), EC 2.5.1.48
   L-Cysteine + O-Acetyl-L-homoserine → Acetate + H+ + Cystathionine  (cytosol)
   Genes: bagr:BA6348_11730

4. O-Succinylhomoserine (Thiol)-Lyase, EC 2.5.1.48, 4.2.99.9
   L-Cysteine + O-Succinyl-L-homoserine → (2R)-2-azaniumyl-4-{[(2R)-2-azaniumyl-2-carboxylatoethyl]sulfanyl}butanoate + Succinate + H+  (cytosol)
   Genes: bagr:BA6348_11730

5. Beta-cystathionase, EC 4.4.1.8
   H2O + (2R)-2-azaniumyl-4-{[(2R)-2-azaniumyl-2-carboxylatoethyl]sulfanyl}butanoate → NH3 + Pyruvate + Homocysteine  (cytosol)
   Genes: pbut:DTO10_07005 or bbe:BBR47_38770 or tta:Theth_1508

6. 3-Mercaptopyruvate:cyanide sulfurtransferase, EC 2.8.1.2
   Sulfite + Mercaptopyruvate ⇌ Pyruvate + H2S2O3  (cytosol)
   Genes: nph:NP_2670A or brw:GOP56_00540

7. L-Cystine L-Cysteine-Lyase (Deaminating), EC 4.4.1.1, 4.4.1.8
   L-Cystine + H2O ⇌ Thiocysteine + NH3 + Pyruvate  (cytosol)
   Genes: pbut:DTO10_07005 or bbe:BBR47_38770 or tta:Theth_1508 or bbe:BBR47_47850

8. 5-Methyltetrahydrofolate:L-homocysteine S-methyltransferase, EC 2.1.1.13
   5-Methyltetrahydrofolate + Homocysteine ⇌ L-Methionine + Tetrahydrofolate  (cytosol)
   Genes: bagr:BA6348_18065 or daa:AKL17_2636

9. L-Methionine methanethiol-lyase (deaminating), EC 4.4.1.11
   H2O + L-Methionine → NH3 + 2-Oxobutyrate + MTTL  (cytosol)
   Genes: pfl:PFL_3514 or bagr:BA6348_14070 or bfm:BP422_23380 or cbi:CLJ_B0032

10. 2-keto-4-methylthiobutyrate transamination, EC 2.6.1.5, 2.6.1.57
   4-methylthio 2-oxobutyrate + L-Glutamate ⇌ 2-Oxoglutarate + L-Methionine  (cytosol)
   Genes: mdv:C5Q96_00430 or bbe:BBR47_41850

11. L-Cysteate:2-oxoglutarate aminotransferase, EC 2.6.1.1
   L-Cysteate + 2-Oxoglutarate ⇌ 3-Sulfopyruvate + L-Glutamate  (cytosol)
   Genes: pdx:Psed_6012 or tphg:FUT81_09625 or cphy:B5808_18580

12. 3-Sulfino-L-Alanine:2-Oxoglutarate Aminotransferase, EC 2.6.1.1
   3-Sulfinoalanine + 2-Oxoglutarate ⇌ 3-Sulfinopyruvate + L-Glutamate  (cytosol)
   Genes: pdx:Psed_6012 or tphg:FUT81_09625 or cphy:B5808_18580

13. CGT, EC 2.6.1.1, 2.6.1.3
   Mercaptopyruvate + L-Glutamate ⇌ 2-Oxoglutarate + L-Cysteine  (cytosol)
   Genes: pdx:Psed_6012 or tphg:FUT81_09625 or cphy:B5808_18580

14. L-Cysteine Hydrogen-Sulfide-Lyase (Deaminating; Pyruvate-Forming), EC 4.1.99.1, 4.4.1.1, 4.4.1.28
   H2O + L-Cysteine → NH3 + Pyruvate + H+ + H2S  (cytosol)
   Genes: pbut:DTO10_07005 or bbe:BBR47_38770 or tta:Theth_1508 or bbe:BBR47_47850

15. O-Acetyl-L-Homoserine:Hydrogen Sulfide S-(3-Amino-3-Carboxypropyl)Transferase, EC 2.5.1.49, 4.2.99.10
   H2S + O-Acetyl-L-homoserine → Homocysteine + Acetate  (cytosol)
   Genes: rpm:RSPPHO_02409 or bbe:BBR47_04480 or tpi:TREPR_0229

16. ADENOSYLHOMOCYSTEINASE-RXN, EC 3.3.1.1
   H2O + S-Adenosyl-homocysteine ⇌ Homocysteine + Adenosine  (cytosol)
   Genes: bagr:BA6348_11900

17. (R)-2-hydroxyacid:NAD+ oxidoreductase, EC 1.1.1.272, 1.1.1.337
   NAD + (2R)-3-Sulfolactate ⇌ NADH + H+ + 3-Sulfopyruvate  (cytosol)
   Genes: bfm:BP422_02090 or sfh:SFHH103_06683

18. (R)-2-Hydroxyacid:NAD+ oxidoreductase, EC 1.1.1.272, 1.1.1.310
   (S)-3-Sulfolactate + NAD ⇌ NADH + H+ + 3-Sulfopyruvate  (cytosol)
   Genes: nmk:CHR53_24465

19. Methionine Adenosyltransferase, EC 2.5.1.6
   H2O + ATP + L-Methionine → Phosphate + PPi + S-Adenosyl-L-methionine + H+  (cytosol)
   Genes: bfm:BP422_22715

20. Adenosylmethionine Decarboxylase, EC 4.1.1.50
   S-Adenosyl-L-methionine + H+ → S-Adenosylmethioninamine + CO2  (cytosol)
   Genes: bfm:BP422_14740

21. Putrescine Aminopropyltransferase, EC 2.5.1.16
   Putrescine + S-Adenosylmethioninamine ⇌ Spermidine + H+ + 5-Methylthioadenosine  (cytosol)
   Genes: bbe:BBR47_55080 or pasa:BAOM_0632 or aamy:GFC30_2061 or pasa:BAOM_3194

22. S-Adenosylmethioninamine:Spermidine 3-Aminopropyltransferase, EC 2.5.1.16, 2.5.1.22
   Spermine + H+ + 5-Methylthioadenosine ⇌ Spermidine + S-Adenosylmethioninamine  (cytosol)
   Genes: bbe:BBR47_55080 or pasa:BAOM_0632 or aamy:GFC30_2061 or pasa:BAOM_3194

23. 5'-methylthioadenosine nucleosidase, EC 3.2.2.16, 3.2.2.9
   H2O + 5-Methylthioadenosine ⇌ Adenine + 5-Methylthio-D-ribose  (cytosol)
   Genes: bagr:BA6348_10110

24. S-Methyl-5'-Thioadenosine:Phosphate S-Methyl-5-Thio-Alpha-D-Ribosyl-Transferase, EC 2.4.2.28
   methylthioribose-1-phosphate + Adenine → Phosphate + 5-Methylthioadenosine  (cytosol)
   Genes: tmr:Tmar_1098 or thef:E1B22_09150

25. S-Adenosyl-L-homocysteine homocysteinylribohydrolase, EC 3.2.2.9
   H2O + S-Adenosyl-homocysteine ⇌ S-Ribosylhomocysteine + Adenine  (cytosol)
   Genes: bagr:BA6348_10110

26. ATP:S5-methyl-5-thio-D-ribose 1-phosphotransferase, EC 2.7.1.100
   5-Methylthio-D-ribose + ATP → methylthioribose-1-phosphate + ADP + H+  (cytosol)
   Genes: bagr:BA6348_07065

27. 5-Methylthio-5-deoxy-D-ribose-1-phosphate ketol-isomerase, EC 5.3.1.23
   methylthioribose-1-phosphate ⇌ methylthioribulose-1-phosphate  (cytosol)
   Genes: bbe:BBR47_48860

28. S-Methyl-5-thio-D-ribulose-1-phosphate hydro-lyase, EC 4.2.1.109
   methylthioribulose-1-phosphate → 2,3-diketo5-methylthio-1-phosphopentane + H2O  (cytosol)
   Genes: bagr:BA6348_07040

29. 2,3-Diketo-5-Methylthiopentyl-1-Phosphate Keto---Enol-Isomerase, EC 3.1.3.77, 5.3.2.5
   2,3-diketo5-methylthio-1-phosphopentane ⇌ 2-Hydroxy-3-keto-5-methylthiopentenyl-1-phosphate  (cytosol)
   Genes: bfm:BP422_20265

30. 2-hydroxy-3-keto-5-methylthiopentenyl-1-phosphate phophatase, EC 3.1.3.77, 3.1.3.87
   H2O + 2-Hydroxy-3-keto-5-methylthiopentenyl-1-phosphate → Phosphate + 1,2-dihydroxy-3-keto-5-methylthiopentene  (cytosol)
   Genes: blr:BRLA_c041930

31. 1,2-Dihydroxy-5-(Methylthio)Pent-1-En-3-One:Oxygen Oxidoreductase, EC 1.13.11.54
   1,2-dihydroxy-3-keto-5-methylthiopentene + O2 → Formate + 2 H+ + 4-methylthio 2-oxobutyrate  (cytosol)
   Genes: brw:GOP56_13500

32. DNA (cytosine-5-)-methyltransferase, EC 2.1.1.37
   DNA cytosine + S-Adenosyl-L-methionine ⇌ DNA 5-methylcytosine + S-Adenosyl-homocysteine + H+  (cytosol)
   Genes: dsw:QR90_05065 or ank:AnaeK_3948

33. L-Serine hydro-lyase (deaminating), EC 4.3.1.17
   L-Serine ⇌ Dehydroalanine + H2O  (cytosol)
   Genes: bfd:NCTC4823_01227 or bagr:BA6348_12550 or blr:BRLA_c010490 or blr:BRLA_c033930

34. Homoserine O-Succinyltransferase, EC 2.3.1.46
   Succinyl-CoA + L-Homoserine → CoA + O-Succinyl-L-homoserine  (cytosol)
   Genes: ssyi:EKG83_28255 or blr:BRLA_c011700 or sti:Sthe_1316

35. METBALT-RXN, EC 2.5.1.48, 4.3.1.-
   O-Succinyl-L-homoserine + H2O → Succinate + NH3 + H+ + 2-Oxobutyrate  (cytosol)
   Genes: bagr:BA6348_11730

36. Acetyl-CoA:L-homoserine O-acetyltransferase, EC 2.3.1.31
   Acetyl-CoA + L-Homoserine → CoA + O-Acetyl-L-homoserine  (cytosol)
   Genes: ssyi:EKG83_28255 or blr:BRLA_c011700 or sti:Sthe_1316

Genes: pfl:PFL_3514, bagr:BA6348_14070, bfm:BP422_23380, cbi:CLJ_B0032, rpm:RSPPHO_02409, bbe:BBR47_04480, tpi:TREPR_0229, bagr:BA6348_11730, pdx:Psed_6012, tphg:FUT81_09625, cphy:B5808_18580, mdv:C5Q96_00430, bbe:BBR47_41850, bfm:BP422_20265, bagr:BA6348_07065, bfm:BP422_14740, mpl:Mpal_1220, bagr:BA6348_01650, dsw:QR90_05065, ank:AnaeK_3948, nph:NP_2670A, brw:GOP56_00540, bfd:NCTC4823_01227, bagr:BA6348_12550, blr:BRLA_c010490, blr:BRLA_c033930, ssyi:EKG83_28255, blr:BRLA_c011700, sti:Sthe_1316, bbe:BBR47_55080, pasa:BAOM_0632, aamy:GFC30_2061, pasa:BAOM_3194, bagr:BA6348_18065, daa:AKL17_2636, bagr:BA6348_07040, pbut:DTO10_07005, bbe:BBR47_38770, tta:Theth_1508, bbe:BBR47_47850, brw:GOP56_13500, bfm:BP422_22715, tmr:Tmar_1098, thef:E1B22_09150, bagr:BA6348_11900, bfm:BP422_02090, sfh:SFHH103_06683, csr:Cspa_c17650, blr:BRLA_c014710, toc:Toce_0711, bbe:BBR47_01700, pfla:Pflav_073950, blr:BRLA_c041930, bbe:BBR47_48860, bagr:BA6348_10110, nmk:CHR53_24465

Subsystem: Cysteine and methionine metabolism